PC9.15_draft (dr-richard-barker/Myco_tissue_RNAseq): Steroid hormone biosynthesis
Organism: an organism or community that the file does not name
15 reactions and 1 gene.
The model file names no subsystems; reactions are grouped by the subsystem or pathway that their identifiers have in BiGG, VMH, KEGG or MetaCyc, so a group may be only a fragment of its pathway.

1. rxn01694, EC 1.14.14.1
   NADH + O2 + H+ + Estrone → 2-Hydroxyestrone + H2O + NAD  (cytosol)
   Genes: KAJ8702959.1

2. rxn01695, EC 1.14.14.1
   NADPH + O2 + H+ + Estrone → H2O + NADP + 2-Hydroxyestrone  (cytosol)
   Genes: KAJ8702959.1

3. rxn01696, EC 1.14.14.1
   NADPH + O2 + H+ + Estrone → 16alpha-Hydroxyestrone + H2O + NADP  (cytosol)
   Genes: KAJ8702959.1

4. rxn02214, EC 1.14.14.1
   Estradiol + NADH + O2 + H+ → 2-OH-Estradiol + H2O + NAD  (cytosol)
   Genes: KAJ8702959.1

5. rxn02215, EC 1.14.14.1
   NADPH + O2 + H+ + Estradiol → Estriol + H2O + NADP  (cytosol)
   Genes: KAJ8702959.1

6. rxn02216, EC 1.14.14.1
   NADPH + O2 + H+ + Estradiol → H2O + NADP + 2-OH-Estradiol  (cytosol)
   Genes: KAJ8702959.1

7. rxn02448, EC 1.14.14.1
   DHA + NADPH + O2 + H+ → 16alpha-Hydroxydehydroepiandrosterone + H2O + NADP  (cytosol)
   Genes: KAJ8702959.1

8. testosterone 7alpha-hydroxylase, EC 1.14.14.1
   Reduced flavoprotein + O2 + Testosterone → 7alpha-Hydroxytestosterone + Oxidized flavoprotein + H2O  (cytosol)
   Genes: KAJ8702959.1

9. 19-oxoandrostenedione,reduced-flavoprotein:oxygen oxidoreductase (aromatizing, formate-forming), EC 1.14.14.1
   H2O + Formate + Estrone + Oxidized flavoprotein → O2 + 19-Oxoandrostendione + Reduced flavoprotein  (cytosol)
   Genes: KAJ8702959.1

10. androstenedione,reduced-flavoprotein:oxygen 19-oxidoreductase, EC 1.14.14.1, 1.14.14.14
   O2 + Androstenedione + Reduced flavoprotein → H2O + 19-Hydroxyandrostenedione + Oxidized flavoprotein  (cytosol)
   Genes: KAJ8702959.1

11. 19-hydroxyandrostenedione,reduced-flavoprotein:oxygen 19-oxidoreductase, EC 1.14.14.1
   O2 + 19-Hydroxyandrostenedione + Reduced flavoprotein → 2 H2O + 19-Oxoandrostendione + Oxidized flavoprotein  (cytosol)
   Genes: KAJ8702959.1

12. 19-oxotestosterone,reduced-flavoprotein:oxygen oxidoreductase (aromatizing, formate-forming), EC 1.14.14.1
   H2O + Formate + Estradiol + Oxidized flavoprotein → O2 + Reduced flavoprotein + 19-Oxotestosterone  (cytosol)
   Genes: KAJ8702959.1

13. testosterone,reduced-flavoprotein:oxygen 19-oxidoreductase, EC 1.14.14.1
   O2 + Testosterone + Reduced flavoprotein → H2O + 19-Hydroxytestosterone + Oxidized flavoprotein  (cytosol)
   Genes: KAJ8702959.1

14. 19-hydroxytestosterone,reduced-flavoprotein:oxygen 19-oxidoreductase, EC 1.14.14.1
   O2 + 19-Hydroxytestosterone + Reduced flavoprotein → 2 H2O + Oxidized flavoprotein + 19-Oxotestosterone  (cytosol)
   Genes: KAJ8702959.1

15. Androstenedione 7alpha-hydroxylase, EC 1.14.14.1
   O2 + Androstenedione + Reduced flavoprotein → 7alpha-Hydroxyandrostenedione + H2O + Oxidized flavoprotein  (cytosol)
   Genes: KAJ8702959.1